Cardiolipin Biosynthesis CL(a-13:0/a-25:0/i-12:0/i-20:0)[rac] (PW580967)

Organism: Bos taurus
Category: Metabolic
Propagated by homology from PW377339

Description:
Cardiolipin (CL) is an important component of the inner mitochondrial membrane where it constitutes about 20% of the total lipid composition. It is essential for the optimal function of numerous enzymes that are involved in mitochondrial energy metabolism (Wikipedia). Cardiolipin biosynthesis occurs mainly in the mitochondria, but there also exists an alternative synthesis route for CDP-diacylglycerol that takes place in the endoplasmic reticulum. This second route may supplement this pathway. All membrane-localized enzymes are coloured dark green in the image. First, dihydroxyacetone phosphate (or glycerone phosphate) from glycolysis is used by the cytosolic enzyme glycerol-3-phosphate dehydrogenase [NAD(+)] to synthesize sn-glycerol 3-phosphate. Second, the mitochondrial outer membrane enzyme glycerol-3-phosphate acyltransferase esterifies an acyl-group to the sn-1 position of sn-glycerol 3-phosphate to form 1-acyl-sn-glycerol 3-phosphate (lysophosphatidic acid or LPA). Third, the enzyme 1-acyl-sn-glycerol-3-phosphate acyltransferase converts LPA into phosphatidic acid (PA or 1,2-diacyl-sn-glycerol 3-phosphate) by esterifying an acyl-group to the sn-2 position of the glycerol backbone. PA is then transferred to the inner mitochondrial membrane to continue cardiolipin synthesis. Fourth, magnesium-dependent phosphatidate cytidylyltransferase catalyzes the conversion of PA into CDP-diacylglycerol. Fifth, CDP-diacylglycerol--glycerol-3-phosphate 3-phosphatidyltransferase synthesizes phosphatidylglycerophosphate (PGP). Sixth, phosphatidylglycerophosphatase and protein-tyrosine phosphatase dephosphorylates PGP to form phosphatidylglycerol (PG). Last, cardiolipin synthase catalyzes the synthesis of cardiolipin by transferring a phosphatidyl group from a second CDP-diacylglycerol to PG. It requires a divalent metal cation cofactor.

Proteins:
Glycerol-3-phosphate dehydrogenase [NAD(+)], cytoplasmic (GPD1, Q5EA88); Glycerol-3-phosphate dehydrogenase [NAD(+)], cytoplasmic (GPD1, Q2HJE6); Phosphatidate cytidylyltransferase 2 (CDS2, A0JNC1); CDP-diacylglycerol--glycerol-3-phosphate 3-phosphatidyltransferase, mitochondrial (PGS1, Q2KJ28); Glycerol-3-phosphate acyltransferase; 1-Acyl-sn-glycerol-3-phosphate acyltransferase epsilon; Phosphatidylglycerophosphatase and protein-tyrosine phosphatase 1; Cardiolipin synthase

Genes in the diagram:
GPAM, AGPAT4, PTPMT1, CRLS1

Metabolites:
Anteisopentacosanoyl-CoA; Anteisotridecanoyl-CoA; CDP-DG(a-13:0/a-25:0); CDP-DG(i-12:0/i-20:0); Coenzyme A; Cytidine monophosphate; Cytidine triphosphate; Dihydroxyacetone phosphate; Glycerol 3-phosphate; Hydrogen Ion; LysoPA(a-13:0/0:0); NAD; NADH; PA(a-13:0/a-25:0); PG(16:0/16:0); PGP(a-13:0/a-25:0); Phosphate; Pyrophosphate; Water

Reactions among these elements:
1. Dihydroxyacetone phosphate + NADH => Glycerol 3-phosphate + NAD; enzyme: Glycerol-3-phosphate dehydrogenase [NAD(+)], cytoplasmic (GPD1)
2. Anteisotridecanoyl-CoA + Glycerol 3-phosphate => Coenzyme A + LysoPA(a-13:0/0:0); enzyme: Glycerol-3-phosphate acyltransferase
3. LysoPA(a-13:0/0:0) + Anteisopentacosanoyl-CoA => PA(a-13:0/a-25:0) + Coenzyme A; enzyme: 1-Acyl-sn-glycerol-3-phosphate acyltransferase epsilon
4. Cytidine triphosphate + PA(a-13:0/a-25:0) => Pyrophosphate + CDP-DG(a-13:0/a-25:0); enzyme: Phosphatidate cytidylyltransferase 2
5. CDP-DG(a-13:0/a-25:0) + Glycerol 3-phosphate => PGP(a-13:0/a-25:0) + Cytidine monophosphate; enzyme: CDP-diacylglycerol--glycerol-3-phosphate 3-phosphatidyltransferase, mitochondrial